SRR9222488.asm1 (Gibbons-Lab/2021_microbiome_course_data): Oxidoreduction of electron transfer metabolites
Organism: an organism or community that the file does not name
4 reactions and 6 genes.
The model file names no subsystems; reactions are grouped by the subsystem or pathway that their identifiers have in BiGG, VMH, KEGG or MetaCyc, so a group may be only a fragment of its pathway.

- Carbon monoxide + Oxidized ferredoxin + H2O => CO2 + Reduced ferredoxin + 2 H+ in the cytosol. CO2FO, encoded by k79_50_24.
- Oxidized ferredoxin + Hydrogen => Reduced ferredoxin + 2 H+ in the cytosol. FNRR3, encoded by k79_103_102 or k79_67_16.
- 4.5 H+ [cytosol] + NADH [cytosol] + Ubiquinone-8 [cytosol] => 3.5 H+ [extracellular space] + NAD+ [cytosol] + Ubiquinol-8 [cytosol]. NADH dehydrogenase (ubiquinone-8 & 3.5 protons) (EC 1.6.5.3), encoded by k79_103_102 and k79_103_103 and k79_103_111.
- H+ + NADPH + Succinyl-CoA <=> CoA + NADP+ + Succinic semialdehyde in the cytosol. Succinyl-coA reductase (NADPH) (EC 1.2.1.76), encoded by k79_103_32.